97138.0 (lanl/friendlyNets): Biotin metabolism
Organism: Clostridium sp. MD294
5 reactions and 1 gene.
The model file names no subsystems; reactions are grouped by the subsystem or pathway that their identifiers have in BiGG, VMH, KEGG or MetaCyc, so a group may be only a fragment of its pathway.

1. Biotin:CoA ligase (AMP-forming) (rxn00792_c0), EC 6.2.1.11, 6.3.4.10, 6.3.4.11
   BIOT + ATP => PPi + Biotinyl-5-AMP  (cytosol)
   Genes: USF29106.1

2. Biotinyl-5'-AMP:apo-[carboxylase] ligase (AMP-forming) (rxn06864_c0), EC 6.3.4.10, 6.3.4.11, 6.3.4.15
   Biotinyl-5-AMP + Apo-[carboxylase] <=> AMP + H+ + Holo-[carboxylase]  (cytosol)
   Genes: USF29106.1

3. pimelyl-[acyl-carrier protein] methyl ester hydrolase (rxn16573_c0), EC 3.1.1.85
   O-[S-(6-methoxycarbonylhexanoyl)pantetheine-4'-phosphoryl]-L-serine(1-) residue + H2O => 7-Hydroxy-7-oxoheptanoyl-[acyl-carrier protein] + Methanol  (cytosol)

4. RXN-11484 (rxn21864_c0), EC 2.3.1.47
   L-Alanine + H+ + 7-Hydroxy-7-oxoheptanoyl-[acyl-carrier protein] => CO2 + 8-Amino-7-oxononanoate + ACP  (cytosol)

5. S-Adenosyl-L-methionine:8-amino-7-oxononanoate aminotransferase (rxn02312_c0), EC 2.6.1.62
   8-Amino-7-oxononanoate + S-Adenosyl-L-methionine => 7-8-Diaminononanoate + S-Adenosyl-4-methylthio-2-oxobutanoate  (cytosol)